AGORA2 Yersinia enterocolitica NFO: Fructose and mannose metabolism
Organism: Yersinia enterocolitica NFO
21 reactions and 44 genes.

reaction | equation | compartment | EC | gene rule | PMID
ATP:D-allose 6-phosphotransferase | D-Allose + ATP ⇌ ADP + D-Allose 6-phosphate + proton | cytosol | - | WP_019079782.1 | -
alpha-D-mannosyl-3-phosphoglycerate phosphohydrolase | 2-(alpha-D-Mannosyl)-3-phosphoglycerate + Water ⇌ proton + 2(alpha-D-Mannosyl)-D-glycerate + hydrogenphosphate | cytosol | - | WP_019081116.1 | -
ATP:erythritol 4-phosphotransferase | ATP + Erythritol ⇌ ADP + D-Erythritol 4-phosphate | cytosol | - | WP_019080365.1 or WP_019080288.1 or NFO_RS09300 | -
Fructose-2, 6-Bisphosphate 2-Phosphatase | beta-D-fructofuranose 2,6-bisphosphate(4-) + Water → D-Fructose 6-phosphate + hydrogenphosphate | cytosol | 3.1.3.46 | NFO_RS15970 or NFO_RS15135 | -
ADP:D-fructose-6-phosphate 1-phosphotransferase | ADP + D-Fructose 6-phosphate ⇌ AMP + D-Fructose 1,6-bisphosphate + proton | cytosol | - | WP_019079400.1 or NFO_RS03350 or NFO_RS13420 or NFO_RS17560 or WP_019081487.1 | -
mannitol-1-phosphate 5-dehydrogenase | D-Mannitol 1-phosphate + Nicotinamide adenine dinucleotide ⇌ D-Fructose 6-phosphate + proton + Nicotinamide adenine dinucleotide - reduced | cytosol | 1.1.1.17 | (WP_019081443.1 or NFO_RS17175) or (NFO_RS17175 or WP_019081443.1) | -
Mannose-6-Phosphate Isomerase | D-Mannose 6-phosphate ⇌ D-Fructose 6-phosphate | cytosol | 5.3.1.8 | (WP_019079443.1 or NFO_RS16980 or NFO_RS03610) or WP_019081409.1 | -
sorbitol-6-phosphate dehydrogenase | Nicotinamide adenine dinucleotide + D-Sorbitol 6-phosphate ⇌ D-Fructose 6-phosphate + proton + Nicotinamide adenine dinucleotide - reduced | cytosol | 1.1.1.140 | NFO_RS19730 or NFO_RS19730 | -
L-fucose isomerase | L-fucose ⇌ L-fuculose | cytosol | 5.3.1.25 | NFO_RS09995 or WP_019080380.1 | -
L-fuculokinase | ATP + L-fuculose → ADP + L-Fuculose 1-phosphate + proton | cytosol | 2.7.1.51 | NFO_RS10000 or WP_019080381.1 | -
L-fuculose 1-phosphate aldolase | L-Fuculose 1-phosphate ⇌ Dihydroxyacetone phosphate + (S)-lactaldehyde | cytosol | 4.1.2.17 | NFO_RS09985 | -
D-Fructose 1-Phosphate D-Glyceraldehyde-3-Phosphate-Lyase | D-Fructose 1-phosphate ⇌ Dihydroxyacetone phosphate + D-Glyceraldehyde | cytosol | 4.1.2.13 | NFO_RS00830 | -
Triokinase | ATP + D-Glyceraldehyde → ADP + Glyceraldehyde 3-phosphate + proton | cytosol | 2.7.1.28 | WP_019080732.1 or NFO_RS12410 | -
Fucokinase | ATP + L-fucose → ADP + L-Fucose 1-phosphate + proton | cytosol | 2.7.1.52 | WP_013650126.1 or NFO_RS06800 | -
Hexokinase (D-Mannose:ATP) | ATP + D-Mannose → ADP + proton + D-Mannose 6-phosphate | cytosol | 2.7.1.1, 2.7.1.7 | - | -
D-mannitol dehydrogenase | D-Mannitol + Nicotinamide adenine dinucleotide ⇌ D-Fructose + proton + Nicotinamide adenine dinucleotide - reduced | cytosol | 1.1.1.67, 1.1.1.11 | NFO_RS03220 or WP_026017832.1 | -
Hexokinase (D-Fructose:ATP) | ATP + D-Fructose → ADP + D-Fructose 6-phosphate + proton | cytosol | 2.7.1.1, 2.7.1.4 | WP_019081334.1 or WP_019081416.1 or NFO_RS11390 | -
Ketohexokinase | ATP + D-Fructose → ADP + D-Fructose 1-phosphate + proton | cytosol | 2.7.1.3 | NFO_RS09085 | -
xylose isomerase | D-glucose ⇌ D-Fructose | cytosol | 5.3.1.5 | (NFO_RS17055 or WP_019081423.1) or (NFO_RS08110 or WP_019080123.1) | -
salicylaldehyde:NAD+ oxidoreductase | Water + Nicotinamide adenine dinucleotide + Salicylaldehyde ⇌ 2 proton + Nicotinamide adenine dinucleotide - reduced + Salicylic acid, o-Hydroxybenzoic acid | cytosol | - | NFO_RS18265 or WP_019081568.1 or WP_019081992.1 | -
L-sorbose 1-phosphate reductase | Nicotinamide adenine dinucleotide phosphate - reduced + L-Sorbose 1-phosphate ⇌ Nicotinamide adenine dinucleotide phosphate + D-Sorbitol 6-phosphate | cytosol | 1.1.1.- | NFO_RS10130 or WP_019080402.1 | -